Mada106 (Talon-Jost/SynCom): genome-scale metabolic model of an organism or community that the file does not name
File Mada106-draft.xml in the GitHub repository Talon-Jost/SynCom.
gapseq version: 1.4.0; Sequence DB md5sum: 954ab58 (2024-11-06, Bacteria)

The model has 1963 reactions, 1776 metabolites and 665 genes. Metabolites by compartment: cytosol 1593, extracellular space 166, periplasm 17.

Subsystems (reactions, genes):
- Reactions with no subsystem: 223, 94
- Exchange and demand reactions: 167, 0
- oleate beta-oxidation: 113, 15
- palmitate biosynthesis II (type II fatty acid synthase): 96, 16
- stearate biosynthesis II (bacteria and plants): 96, 16
- PWY-8279: 85, 15
- stearate biosynthesis IV: 82, 15
- fatty acid salvage: 81, 7
- serotonin degradation: 79, 19
- phytol degradation: 79, 22
- 2-methyl-branched fatty acid beta-oxidation: 70, 15
- fatty acid beta-oxidation I: 67, 5
- mycolate biosynthesis: 67, 15
- valproate beta-oxidation: 66, 14
- fatty acid beta-oxidation II (peroxisome): 65, 6
- fatty acid beta-oxidation VI (peroxisome): 65, 6
- anteiso-branched-chain fatty acid biosynthesis: 64, 16
- odd iso-branched-chain fatty acid biosynthesis: 64, 16
- even iso-branched-chain fatty acid biosynthesis: 64, 16
- sphingosine and sphingosine-1-phosphate metabolism: 63, 21
- palmitoleate biosynthesis I (from (5Z)-dodec-5-enoate): 63, 13
- platensimycin biosynthesis: 62, 6
- (5Z)-dodecenoate biosynthesis II: 62, 13
- benzoyl-CoA biosynthesis: 60, 4
- cholesterol degradation to androstenedione I (cholesterol oxidase): 60, 5
- fatty acid elongation -- saturated: 60, 11
- octane oxidation: 59, 18
- cholesterol degradation to androstenedione II (cholesterol dehydrogenase): 59, 5
- (8E,10E)-dodeca-8,10-dienol biosynthesis: 59, 5
- streptorubin B biosynthesis: 59, 11
- noradrenaline and adrenaline degradation: 58, 18
- 8-amino-7-oxononanoate biosynthesis I: 58, 12
- (5Z)-dodecenoate biosynthesis I: 57, 11
- gondoate biosynthesis (anaerobic): 57, 11
- oleate biosynthesis IV (anaerobic): 57, 11
- fatty acid alpha-oxidation II: 56, 16
- ceramide degradation by alpha-oxidation: 56, 16
- ceramide and sphingolipid recycling and degradation (yeast): 56, 16
- androstenedione degradation: 54, 4
- androstenedione degradation II (anaerobic): 54, 4
- cis-vaccenate biosynthesis: 52, 13
- tetradecanoate biosynthesis (mitochondria): 52, 12
- suberin monomers biosynthesis: 49, 9
- cutin biosynthesis: 47, 4
- stearate biosynthesis I (animals and fungi): 47, 4
- sporopollenin precursors biosynthesis: 47, 4
- L-tryptophan degradation V (side chain pathway): 46, 18
- docosahexaenoate biosynthesis III (6-desaturase, mammals): 46, 6
- (4Z,7Z,10Z,13Z,16Z)-docosapentaenoate biosynthesis (6-desaturase): 46, 6
- methyl ketone biosynthesis (engineered): 46, 4
- octanoyl-[acyl-carrier protein] biosynthesis (mitochondria, yeast): 46, 10
- heterolactic fermentation: 45, 22
- adipate biosynthesis: 44, 6
- adipate degradation: 44, 6
- ethanol degradation II: 43, 18
- glycolysis III (from glucose): 42, 12
- glycolysis I (from glucose 6-phosphate): 42, 9
- L-tryptophan degradation X (mammalian, via tryptamine): 42, 14
- dopamine degradation: 42, 13
- aromatic biogenic amine degradation (bacteria): 42, 15
- phenylacetate degradation I (aerobic): 42, 4
- benzoyl-CoA degradation I (aerobic): 42, 4
- stearate biosynthesis III (fungi): 42, 12
- putrescine degradation III: 41, 13
- sitosterol degradation to androstenedione: 40, 4
- 8-amino-7-oxononanoate biosynthesis IV: 40, 10
- palmitate biosynthesis I (type I fatty acid synthase): 40, 14
- 4-hydroxybenzoate biosynthesis III (plants): 39, 8
- oleate biosynthesis I (plants): 39, 6
- 6-gingerol analog biosynthesis (engineered): 39, 10
- glycolysis II (from fructose 6-phosphate): 38, 9
- BIFIDOSHUNT2: 37, 17
- pyruvate fermentation to isobutanol (engineered): 36, 11
- Bifidobacterium shunt: 36, 17
- glycolysis IV (plant cytosol): 36, 9
- 3-hydroxypropanoate/4-hydroxybutanate cycle: 35, 24
- fatty acid biosynthesis initiation (type I): 35, 17
- phenylethanol biosynthesis: 35, 6
- salidroside biosynthesis: 35, 6
- Spodoptera littoralis pheromone biosynthesis: 35, 4
- long chain fatty acid ester synthesis (engineered): 34, 7
- L-glutamate degradation V (via hydroxyglutarate): 34, 19
- pyruvate fermentation to hexanol (engineered): 34, 9
- formaldehyde assimilation II (assimilatory RuMP Cycle): 34, 4
- mitochondrial NADPH production (yeast): 33, 23
- methylaspartate cycle: 33, 19
- long-chain fatty acid activation: 33, 4
- capsaicin biosynthesis: 33, 4
- wax esters biosynthesis II: 33, 4
- gamma-linolenate biosynthesis II (animals): 33, 4
- linoleate biosynthesis II (animals): 33, 4
- phosphatidylcholine acyl editing: 33, 4
- alkane biosynthesis II: 33, 4
- icosapentaenoate biosynthesis II (6-desaturase, mammals): 33, 4
- icosapentaenoate biosynthesis III (8-desaturase, mammals): 33, 4
- L-isoleucine degradation I: 31, 12
- ethanol degradation IV: 30, 14
- (R)- and (S)-3-hydroxybutanoate biosynthesis (engineered): 30, 9
- pyruvate fermentation to butanol I: 29, 18
- TCA cycle I (prokaryotic): 29, 10
- detoxification of reactive carbonyls in chloroplasts: 29, 5
- 10-cis-heptadecenoyl-CoA degradation (yeast): 29, 5
- 10-trans-heptadecenoyl-CoA degradation (reductase-dependent, yeast): 29, 5
- 9-cis, 11-trans-octadecadienoyl-CoA degradation (isomerase-dependent, yeast): 29, 5
- 4-oxopentanoate degradation: 29, 8
- unsaturated, even numbered fatty acid beta-oxidation: 29, 3
- TCA cycle VII (acetate-producers): 28, 9
- 1,3-propanediol biosynthesis (engineered): 28, 6
- TCA cycle IV (2-oxoglutarate decarboxylase): 27, 15
- partial TCA cycle (obligate autotrophs): 27, 7
- TCA cycle VI (Helicobacter): 27, 8
- formaldehyde assimilation III (dihydroxyacetone cycle): 27, 9
- ethanol degradation III: 26, 13
- reductive TCA cycle I: 26, 11
- TCA cycle V (2-oxoglutarate synthase): 26, 11
- methylglyoxal degradation III: 26, 5
- L-arabinose degradation II: 26, 5
- D-galactose degradation IV: 26, 5
- D-arabinose degradation V: 26, 5
- Rubisco shunt: 25, 6
- pyruvate fermentation to butanoate: 25, 15
- glutaryl-CoA degradation: 25, 10
- gluconeogenesis III: 25, 11
- 3-methylbutanol biosynthesis (engineered): 25, 9
- propanoate fermentation to 2-methylbutanoate: 25, 9
- jasmonic acid biosynthesis: 25, 5
- PWY-8427: 25, 8
- petroselinate biosynthesis: 25, 12
- glycogen degradation I: 24, 10
- aerobic respiration I (cytochrome c): 24, 12
- pyruvate fermentation to butanol II (engineered): 24, 9
- histamine degradation: 24, 13
- hypotaurine degradation: 24, 13
- L-phenylalanine degradation III: 24, 7
- L-phenylalanine degradation IV (mammalian, via side chain): 24, 9
- Calvin-Benson-Bassham cycle: 24, 8
- homocysteine and cysteine interconversion: 24, 8
- fatty acid beta-oxidation (peroxisome, yeast): 24, 4
- L-isoleucine biosynthesis I (from threonine): 23, 8
- PWY-8404: 23, 8
- fatty acid alpha-oxidation I (plants): 23, 12
- alkane oxidation: 23, 12
- limonene degradation IV (anaerobic): 23, 12
- nicotine degradation IV: 23, 2
- butanol and isobutanol biosynthesis (engineered): 22, 9
- L-tyrosine degradation III: 22, 6
- L-isoleucine biosynthesis III: 21, 7
- L-valine biosynthesis: 21, 7
- 2-oxoisovalerate decarboxylation to isobutanoyl-CoA: 21, 10
- gluconeogenesis I: 21, 12
- 2-methylpropene degradation: 21, 8
- methyl tert-butyl ether degradation: 21, 8
- glycogen degradation II: 21, 8
- FOLATE-SYN-GS1: 21, 7
- L-valine degradation II: 21, 6
- L-leucine degradation III: 21, 6
- L-isoleucine degradation II: 21, 6
- thyroid hormone metabolism II (via conjugation and/or degradation): 21, 1
- melatonin degradation I: 21, 1
- NAD(P)/NADPH interconversion: 20, 8
- adenine and adenosine salvage III: 20, 3
- glycolysis V (Pyrococcus): 20, 5
- anaerobic energy metabolism (invertebrates, cytosol): 20, 7
- ethylmalonyl-CoA pathway: 20, 14
- L-methionine biosynthesis I: 20, 7
- L-valine degradation I: 20, 15
- bacterial bioluminescence: 20, 2
- saponin biosynthesis II: 20, 1
- heme degradation I: 20, 1
- nicotine degradation V: 20, 1
- tRNA charging: 20, 20
- NAD/NADP-NADH/NADPH cytosolic interconversion (yeast): 19, 15
- guanine and guanosine salvage II: 19, 1
- sucrose biosynthesis II: 19, 8
- reductive TCA cycle II: 19, 13
- pentose phosphate pathway (non-oxidative branch) II: 19, 4
- L-methionine biosynthesis II (plants): 19, 7
- ethylbenzene degradation (anaerobic): 19, 2
- 4-ethylphenol degradation (anaerobic): 19, 2
- 10-trans-heptadecenoyl-CoA degradation (MFE-dependent, yeast): 19, 2
- androgen biosynthesis: 19, 2
- backdoor pathway of androgen biosynthesis: 19, 2
- 11-oxyandrogens biosynthesis: 19, 2
- phenylethylamine degradation I: 19, 7
- TYR-DEG-4HPAC: 19, 7
- cob(II)yrinate a,c-diamide biosynthesis II (late cobalt incorporation): 19, 8
- aerobic respiration III (alternative oxidase pathway): 19, 8
- L-isoleucine biosynthesis IV: 18, 8
- L-methionine degradation III: 18, 8
- pyruvate fermentation to ethanol II: 18, 8
- Fe(II) oxidation: 18, 9
- guanine and guanosine salvage: 18, 2
- L-glutamine biosynthesis III: 18, 5
- TCA cycle II (plants and fungi): 18, 9
- TCA cycle III (animals): 18, 9
- brassinolide biosynthesis II: 18, 1
- brassinolide biosynthesis I: 18, 1
- progesterone biosynthesis: 18, 1
- cholesterol degradation to androstenedione III (anaerobic): 18, 1
- L-tryptophan degradation VI (via tryptamine): 18, 1
- melatonin degradation II: 18, 1
- TCA cycle VIII (Chlamydia): 17, 8
- ethanol degradation I: 17, 5
- acetylene degradation: 17, 5
- ethanolamine utilization: 17, 5
- pyruvate fermentation to ethanol I: 17, 5
- acetaldehyde biosynthesis I: 17, 5
- pyruvate fermentation to ethanol III: 17, 5
- (S)-propane-1,2-diol degradation: 17, 5
- L-isoleucine biosynthesis II: 16, 9
- cellulose degradation II (fungi): 16, 2
- firefly bioluminescence: 16, 2
- beta-alanine biosynthesis II: 16, 7
- glycogen biosynthesis III (from alpha-maltose 1-phosphate): 16, 5
- purine ribonucleosides degradation: 16, 5
- xyloglucan degradation II (exoglucanase): 16, 1
- MUC-GLYCAN DEG: 16, 1
- alpha-tomatine degradation: 15, 1
- linamarin degradation: 15, 1
- coumarin biosynthesis (via 2-coumarate): 15, 1
- lotaustralin degradation: 15, 1
- linustatin bioactivation: 15, 1
- neolinustatin bioactivation: 15, 1
- adenosine nucleotides degradation I: 15, 4
- PWY-8425: 15, 11
- propanoyl-CoA degradation II: 15, 7
- folate transformations II: 15, 6
- oleate biosynthesis II (animals and fungi): 15, 1
- PWY-8440: 15, 3
- EXC-STARCH-N27: 14, 13
- C4 photosynthetic carbon assimilation cycle, NAD-ME type: 14, 10
- hypoglycin biosynthesis: 14, 2
- PEPTIDOGLYCANSYN-PWY2: 14, 10
- (S)-lactate fermentation to propanoate, acetate and hydrogen: 14, 17
- seleno-amino acid biosynthesis (plants): 14, 8
- N10-formyl-tetrahydrofolate biosynthesis: 14, 6
- pentose phosphate pathway (non-oxidative branch): 14, 3
- starch degradation I: 13, 4
- NAD phosphorylation and dephosphorylation: 13, 6
- C4 photosynthetic carbon assimilation cycle, PEPCK type: 13, 9
- adenine and adenosine salvage I: 13, 2
- 2-oxoglutarate decarboxylation to succinyl-CoA: 13, 9
- starch biosynthesis: 13, 5
- methylerythritol phosphate pathway I: 13, 5
- methylerythritol phosphate pathway II: 13, 6
- inosine 5'-phosphate degradation: 13, 4
- xanthine and xanthosine salvage: 13, 2
- adenine and adenosine salvage V: 13, 3
- purine deoxyribonucleosides degradation II: 13, 3
- purine deoxyribonucleosides degradation I: 13, 3
- adenosine nucleotides degradation II: 13, 3
- arsenic detoxification (mammals): 13, 3
- nucleoside and nucleotide degradation (archaea): 13, 2
- glycerol-3-phosphate to fumarate electron transfer: 13, 3
- NADH to cytochrome bd oxidase electron transfer I: 13, 5
- NADH to cytochrome bo oxidase electron transfer I: 13, 5
- aerobic respiration II (cytochrome c) (yeast): 12, 11
- 3-hydroxypropanoate cycle: 12, 16
- pyruvate fermentation to propanoate I: 12, 13
- incomplete reductive TCA cycle: 12, 9
- PWY-8086-GS: 12, 17
- leukotriene biosynthesis: 12, 1
- peptido-conjugates in tissue regeneration biosynthesis: 12, 1
- starch degradation V: 12, 4
- guanosine nucleotides degradation II: 12, 1
- guanosine nucleotides degradation I: 12, 1
- cholesterol biosynthesis (plants, early side-chain reductase): 12, 2
- cholesterol biosynthesis (algae, late side-chain reductase): 12, 2
- cholesterol biosynthesis (diatoms): 12, 2
- salinosporamide A biosynthesis: 12, 3
- fluoroacetate and fluorothreonine biosynthesis: 12, 5
- fatty acid biosynthesis initiation I: 12, 10
- pyruvate decarboxylation to acetyl CoA: 11, 10
- Entner-Doudoroff pathway III (semi-phosphorylative): 11, 3
- polyhydroxybutanoate biosynthesis: 11, 9
- UDP-N-acetyl-D-glucosamine biosynthesis II: 11, 7
- formaldehyde assimilation I (serine pathway): 11, 6
- crotonyl-CoA/ethylmalonyl-CoA/hydroxybutyryl-CoA cycle (engineered): 11, 8
- UMP biosynthesis II: 11, 6
- pentose phosphate pathway (partial): 11, 2
- L-histidine biosynthesis: 11, 9
- L-leucine degradation I: 11, 13
- guanosine nucleotides degradation III: 11, 2
- nitrate reduction X (dissimilatory, periplasmic): 11, 1
- pyrimidine deoxyribonucleotides biosynthesis from CTP: 10, 9
- glyoxylate assimilation: 10, 11
- Entner-Doudoroff pathway II (non-phosphorylative): 10, 2
- glycine biosynthesis II: 10, 8
- glycine cleavage: 10, 8
- L-glutamate degradation XI (reductive Stickland reaction): 10, 10
- L-arginine biosynthesis II (acetyl cycle): 10, 9
- UDP-N-acetylmuramoyl-pentapeptide biosynthesis I (meso-diaminopimelate containing): 10, 8
- D-galactose degradation I (Leloir pathway): 10, 3
- UDP-N-acetyl-D-galactosamine biosynthesis II: 10, 7
- L-lysine biosynthesis I: 10, 9
- acrylate degradation: 10, 5
- L-cysteine biosynthesis III (from L-homocysteine): 10, 7
- sucrose degradation V (sucrose alpha-glucosidase): 10, 4
- catechol degradation to 2-hydroxypentadienoate I: 10, 1
- glucosylglycerol biosynthesis: 10, 5
- tetrahydrofolate biosynthesis: 10, 3
- dTMP de novo biosynthesis (mitochondrial): 10, 3
- L-leucine biosynthesis: 10, 5
- bile acid biosynthesis, neutral pathway: 10, 2
- fatty acid beta-oxidation V (unsaturated, odd number, di-isomerase-dependent): 10, 3
- oleate beta-oxidation (isomerase-dependent, yeast): 10, 3
- pyrimidine deoxyribonucleotides de novo biosynthesis IV: 9, 9
- pyridine nucleotide cycling (plants): 9, 5
- NAD de novo biosynthesis I (from aspartate): 9, 5
- UDP-N-acetylmuramoyl-pentapeptide biosynthesis II (lysine-containing): 9, 7
- indole-3-acetate biosynthesis II: 9, 2
- glyoxylate cycle: 9, 3
- UDP-N-acetyl-D-glucosamine biosynthesis I: 9, 3
- L-lysine degradation X: 9, 13
- L-tryptophan degradation to 2-amino-3-carboxymuconate semialdehyde: 9, 2
- 3-hydroxy-4-methyl-anthranilate biosynthesis II: 9, 2
- L-tryptophan degradation I (via anthranilate): 9, 2
- sucrose degradation II (sucrose synthase): 9, 2
- sucrose degradation IV (sucrose phosphorylase): 9, 2
- trehalose biosynthesis I: 9, 1
- LNT-DEGRADATION: 9, 6
- gallate degradation III (anaerobic): 9, 9
- pyrimidine deoxyribonucleosides degradation: 9, 2
- flavonoid biosynthesis: 9, 6
- di-trans,poly-cis-undecaprenyl phosphate biosynthesis: 9, 2
- PWY66-429: 9, 10
- vitamin K-epoxide cycle: 9, 2
- MQL6-NADH-OXIDO: 9, 2
- starch degradation II: 9, 4
- pyruvate fermentation to (R)-acetoin I: 8, 4
- pyrimidine deoxyribonucleotides de novo biosynthesis I: 8, 8
- NAD phosphorylation and transhydrogenation: 8, 3
- purine nucleobases degradation II (anaerobic): 8, 5
- 4-aminobutanoate degradation V: 8, 12
- L-arginine biosynthesis III (via N-acetyl-L-citrulline): 8, 9
- glucose and glucose-1-phosphate degradation: 8, 6
- trehalose degradation V: 8, 6
- GDP-glucose biosynthesis: 8, 6
- sucrose degradation III (sucrose invertase): 8, 6
- L-aspartate degradation II: 8, 2
- L-glutamate degradation II: 8, 2
- L-lysine degradation I: 8, 12
- glutathione-mediated detoxification I: 8, 5
- glutathione-mediated detoxification II: 8, 5
- felinine and 3-methyl-3-sulfanylbutan-1-ol biosynthesis: 8, 5
- SO4ASSIM-PWY2: 8, 3
- UMP biosynthesis I: 8, 6
- UMP biosynthesis III: 8, 6
- UDP-N-acetylmuramoyl-pentapeptide biosynthesis III (meso-diaminopimelate containing): 8, 6
- TRPSYN-PWY2: 8, 8
- hydrogen sulfide biosynthesis II (mammalian): 8, 9
- glycerol-3-phosphate shuttle: 8, 1
- glycerol degradation I: 8, 1
- folate transformations I: 8, 5
- glycogen biosynthesis I (from ADP-D-Glucose): 8, 4
- starch degradation III: 8, 3
- inosine-5'-phosphate biosynthesis I: 8, 4
- 1,3-dimethylbenzene degradation to 3-methylbenzoate: 8, 8
- 1,4-dimethylbenzene degradation to 4-methylbenzoate: 8, 8
- 3-chlorotoluene degradation II: 8, 8
- salicin biosynthesis: 8, 8
- toluene degradation to benzoate: 8, 8
- sterol biosynthesis (methylotrophs): 8, 1
- leucopelargonidin and leucocyanidin biosynthesis: 8, 1
- pinobanksin biosynthesis: 8, 1
- leucodelphinidin biosynthesis: 8, 1
- flavonoid biosynthesis (in equisetum): 8, 1
- nitrate reduction IX (dissimilatory): 8, 2
- pyruvate fermentation to (R)-acetoin II: 7, 3
- pyruvate fermentation to (S)-acetoin: 7, 3
- succinate to chytochrome c oxidase via cytochrome c6: 7, 6
- succinate to cytochrome c oxidase via plastocyanin: 7, 6
- NAD salvage pathway V (PNC V cycle): 7, 4
- NAD salvage pathway I (PNC VI cycle): 7, 4
- flavin biosynthesis I (bacteria and plants): 7, 4
- adenine salvage: 7, 0
- methylglyoxal degradation VI: 7, 11
- L-citrulline biosynthesis: 7, 7
- L-arginine degradation X (arginine monooxygenase pathway): 7, 1
- indole-3-acetate biosynthesis III (bacteria): 7, 1
- indole-3-acetate biosynthesis IV (bacteria): 7, 1
- acrylonitrile degradation I: 7, 1
- guanosine ribonucleotides de novo biosynthesis: 7, 4
- L-aspartate degradation I: 7, 1
- L-aspartate biosynthesis: 7, 1
- sulfolactate degradation III: 7, 1
- (R)-cysteate degradation: 7, 1
- coenzyme M biosynthesis II: 7, 1
- L-lysine biosynthesis II: 7, 6
- L-lysine biosynthesis VI: 7, 6
- THRBIOSYN-GS: 7, 5
- PWY1ZNC-1: 7, 4
- L-tryptophan biosynthesis: 7, 8
- benzoate biosynthesis II (CoA-independent, non-beta-oxidative): 7, 8
- formaldehyde oxidation I: 7, 2
- glucosinolate biosynthesis from homomethionine: 7, 4
- glucosinolate biosynthesis from phenylalanine: 7, 4
- glucosinolate biosynthesis from tryptophan: 7, 4
- glucosinolate biosynthesis from tyrosine: 7, 4
- S-(6-hydroxy-4-methylhexan-4-yl)-L-cysteinylglycine degradation: 7, 4
- glucosinolate biosynthesis from dihomomethionine: 7, 4
- glucosinolate biosynthesis from trihomomethionine: 7, 4
- glucosinolate biosynthesis from tetrahomomethionine: 7, 4
- glucosinolate biosynthesis from pentahomomethionine: 7, 4
- glucosinolate biosynthesis from hexahomomethionine: 7, 4
- catechol degradation to 2-hydroxypentadienoate II: 7, 4
- folate polyglutamylation: 7, 2
- dTDP-L-rhamnose biosynthesis: 7, 4
- inosine-5'-phosphate biosynthesis III: 7, 4
- succinate fermentation to butanoate: 7, 9
- phenylpropanoid biosynthesis: 7, 6
- glycerol-3-phosphate to cytochrome bo oxidase electron transfer: 7, 0
- glycerol-3-phosphate to hydrogen peroxide electron transport: 7, 0
- glycerophosphodiester degradation: 7, 0
- trehalose degradation II (cytosolic): 6, 5
- tetrapyrrole biosynthesis I (from glutamate): 6, 6
- pyrimidine deoxyribonucleotides de novo biosynthesis III: 6, 7
- PWY-8148: 6, 1
- NAD de novo biosynthesis IV (anaerobic): 6, 4
- NAD de novo biosynthesis III: 6, 4
- flavin biosynthesis III (fungi): 6, 4
- pyrimidine deoxyribonucleosides salvage: 6, 3
- methylglyoxal degradation V: 6, 7
- glycine betaine degradation I: 6, 3
- L-isoleucine biosynthesis V: 6, 2
- reductive glycine pathway of autotrophic CO2 fixation: 6, 3
- L-arginine degradation I (arginase pathway): 6, 2
- L-proline degradation I: 6, 2
- ethylene biosynthesis II (microbes): 6, 2
- peptidoglycan recycling I: 6, 4
- 6-hydroxymethyl-dihydropterin diphosphate biosynthesis I: 6, 1
- L-lysine biosynthesis III: 6, 6
- L-phenylalanine degradation II (anaerobic): 6, 8
- L-phenylalanine biosynthesis I: 6, 3
- L-phenylalanine degradation VI (Stickland reaction): 6, 6
- UDP-N-acetyl-D-galactosamine biosynthesis III: 6, 1
- GDP-mannose biosynthesis: 6, 2
- 2-nitrotoluene degradation: 6, 0
- toluene degradation to 2-hydroxypentadienoate I (via o-cresol): 6, 0
- toluene degradation II (aerobic) (via 4-methylcatechol): 6, 0
- toluene degradation to 2-hydroxypentadienoate (via toluene-cis-diol): 6, 0
- streptomycin biosynthesis: 6, 3
- IMPSYN-HIGH-HCO3: 6, 4
- phosphopantothenate biosynthesis I: 6, 3
- mandelate degradation I: 6, 7
- D-phenylglycine degradation: 6, 7
- ethylene glycol degradation: 6, 6
- estradiol biosynthesis I (via estrone): 6, 1
- 2,5-xylenol and 3,5-xylenol degradation: 6, 7
- trehalose biosynthesis II: 6, 0
- trehalose biosynthesis III: 6, 0
- acyl-[acyl-carrier protein] thioesterase pathway: 6, 2
- palmitoleate biosynthesis II (plants and bacteria): 6, 2
- mycobacterial sulfolipid biosynthesis: 6, 2
- succinate to cytochrome bo oxidase electron transfer: 6, 3
- NADH to fumarate electron transfer: 6, 3
- succinate to cytochrome bd oxidase electron transfer: 6, 3
- hydrogen to fumarate electron transfer: 6, 3
- succinate to plastoquinol oxidase: 6, 3
- trehalose degradation VI (periplasmic): 5, 1
- phosphate acquisition: 5, 3
- adenosine ribonucleotides de novo biosynthesis: 5, 3
- coenzyme A biosynthesis I (prokaryotic): 5, 2
- C4 photosynthetic carbon assimilation cycle, NADP-ME type: 5, 7
- NAD biosynthesis from 2-amino-3-carboxymuconate semialdehyde: 5, 3
- UTP and CTP de novo biosynthesis: 5, 2
- 4-amino-2-methyl-5-diphosphomethylpyrimidine biosynthesis II: 5, 3
- chitin degradation to ethanol: 5, 4
- L-threonine degradation V: 5, 3
- glycine betaine degradation III: 5, 2
- cis-genanyl-CoA degradation: 5, 4
- ketogenesis: 5, 9
- ammonia assimilation cycle III: 5, 5
- L-asparagine biosynthesis III (tRNA-dependent): 5, 7
- trehalose degradation I (low osmolarity): 5, 6
- nicotine biosynthesis: 5, 2
- tetrahydromonapterin biosynthesis: 5, 1
- erythro-tetrahydrobiopterin biosynthesis I: 5, 1
- preQ0 biosynthesis: 5, 1
- threo-tetrahydrobiopterin biosynthesis: 5, 1
- drosopterin and aurodrosopterin biosynthesis: 5, 1
- 6-hydroxymethyl-dihydropterin diphosphate biosynthesis IV (Plasmodium): 5, 1
- assimilatory sulfate reduction III: 5, 3
- L-arginine biosynthesis IV (archaebacteria): 5, 4
- ARGSYN-SUCC-PWY: 5, 5
- 3-hydroxy-4-methyl-anthranilate biosynthesis I: 5, 1
- L-tyrosine degradation V (Stickland reaction): 5, 6
- L-tyrosine degradation I: 5, 3
- PWY-8017-2: 5, 6
- L-histidine degradation V: 5, 5
- beta-alanine degradation II: 5, 2
- 4-aminobutanoate degradation III: 5, 13
- L-cysteine biosynthesis I: 5, 4
- PWY-8359: 5, 5
- putrescine degradation I: 5, 7
- 2-methylcitrate cycle I: 5, 3
- 2-methylcitrate cycle II: 5, 3
- LWP-GS: 5, 3
- UDP-alpha-D-glucose biosynthesis I: 5, 2
- CDP-6-deoxy-D-gulose biosynthesis: 5, 2
- diethylphosphate degradation: 5, 3
- 5-aminoimidazole ribonucleotide biosynthesis I: 5, 5
- inosine-5'-phosphate biosynthesis II: 5, 3
- PHLOROGLUCINOL-DEG-PWY: 5, 2
- 4-nitrotoluene degradation I: 5, 11
- p-cymene degradation to p-cumate: 5, 11
- (-)-dehydrodiconiferyl alcohol degradation: 5, 11
- L-threonine degradation III (to methylglyoxal): 5, 2
- pyridoxal 5'-phosphate biosynthesis I: 5, 4
- m-cresol degradation: 5, 5
- pinoresinol degradation: 5, 8
- 3,8-divinyl-chlorophyllide a biosynthesis I (aerobic, light-dependent): 5, 3
- 3,8-divinyl-chlorophyllide a biosynthesis III (aerobic, light independent): 5, 3
- phytosterol biosynthesis (plants): 5, 2
- arachidonate metabolites biosynthesis: 5, 4
- 2-carboxy-1,4-naphthoquinol biosynthesis: 5, 5
- fatty acid beta-oxidation III (unsaturated, odd number): 5, 1
- oleate beta-oxidation (thioesterase-dependent, yeast): 5, 1
- oleate beta-oxidation (reductase-dependent, yeast): 5, 1
- adenosylcobinamide-GDP biosynthesis from cobyrinate a,c-diamide: 5, 2
- menaquinol-7 biosynthesis: 5, 2
- menaquinol-10 biosynthesis: 5, 2
- menaquinol-11 biosynthesis: 5, 2
- menaquinol-12 biosynthesis: 5, 2
- menaquinol-13 biosynthesis: 5, 2
- adenosine deoxyribonucleotides de novo biosynthesis II: 5, 0
- guanosine deoxyribonucleotides de novo biosynthesis II: 5, 0
- guanosine deoxyribonucleotides de novo biosynthesis I: 5, 0
- adenosine deoxyribonucleotides de novo biosynthesis: 5, 0
- mycobactin biosynthesis: 5, 11
- peptidoglycan maturation (meso-diaminopimelate containing): 5, 1
- (aminomethyl)phosphonate degradation: 4, 1
- glyphosate degradation III: 4, 1
- superoxide radicals degradation: 4, 2
- PWY2: 4, 1
- choline degradation II: 4, 1
- PWY1: 4, 5
- ascorbate recycling (cytosolic): 4, 2
- reductive acetyl coenzyme A pathway I (homoacetogenic bacteria): 4, 3
- NAD salvage pathway II (PNC IV cycle): 4, 3
- urea cycle: 4, 3
- flavin biosynthesis II (archaea): 4, 3
- pyridoxal 5'-phosphate salvage I: 4, 2
- pyridoxal 5'-phosphate salvage II (plants): 4, 2
- S-adenosyl-L-methionine cycle II: 4, 2
- S-adenosyl-L-methionine salvage I: 4, 2
- PWY-6151-GS: 4, 2
- adenine and adenosine salvage II: 4, 1
- L-carnitine degradation III: 4, 12
- mevalonate pathway II (archaea): 4, 7
- isoprene biosynthesis II (engineered): 4, 7
- mevalonate pathway III (archaea): 4, 7
- mevalonate pathway IV (archaea): 4, 7
- mevalonate pathway I: 4, 7
- L-Ndelta-acetylornithine biosynthesis: 4, 4
- ammonia assimilation cycle II: 4, 3
- L-aspartate degradation II (aerobic): 4, 3
- L-aspartate degradation III (anaerobic): 4, 3
- L-ornithine biosynthesis I: 4, 5
- D-galactose detoxification: 4, 2
- stachyose degradation: 4, 2
- dZTP biosynthesis: 4, 2
- ppGpp biosynthesis: 4, 2
- toxoflavin biosynthesis: 4, 2
- photorespiration: 4, 2
- L-homoserine biosynthesis: 4, 3
- norspermidine biosynthesis: 4, 4
- sulfate activation for sulfonation: 4, 2
- assimilatory sulfate reduction II: 4, 4
- seleno-amino acid detoxification and volatilization I: 4, 6
- seleno-amino acid detoxification and volatilization III: 4, 6
- L-methionine degradation II: 4, 6
- dimethyl sulfide biosynthesis from methionine: 4, 6
- (S)-reticuline biosynthesis I: 4, 2
- rosmarinic acid biosynthesis I: 4, 7
- 4-hydroxybenzoate biosynthesis I (eukaryotes): 4, 6
- L-phenylalanine biosynthesis III (cytosolic, plants): 4, 2
- beta-alanine degradation I: 4, 4
- myo-inositol degradation I: 4, 2
- traumatin and (Z)-3-hexen-1-yl acetate biosynthesis: 4, 3
- ethylene glycol biosynthesis (engineered): 4, 3
- erythritol biosynthesis I: 4, 3
- erythritol biosynthesis II: 4, 3
- D-sorbitol biosynthesis I: 4, 0
- 1,5-anhydrofructose degradation: 4, 0
- sucrose biosynthesis III: 4, 0
- propanoyl CoA degradation I: 4, 6
- L-cysteine biosynthesis IX (Trichomonas vaginalis): 4, 4
- acrylate degradation II: 4, 3
- 4-hydroxy-2(1H)-quinolone biosynthesis: 4, 3
- sedoheptulose bisphosphate bypass: 4, 1
- 5-aminoimidazole ribonucleotide biosynthesis II: 4, 5
- L-alanine biosynthesis I: 4, 2
- mono-trans, poly-cis decaprenyl phosphate biosynthesis: 4, 2
- L-histidine degradation I: 4, 4
- L-histidine degradation III: 4, 4
- 4-coumarate degradation (anaerobic): 4, 12
- vitamin E biosynthesis (tocopherols): 4, 2
- tetrahydrofolate biosynthesis II: 4, 2
- L-lactaldehyde degradation (anaerobic): 4, 1
- FUCDEGRA-NP: 4, 1
- glycine betaine biosynthesis I (Gram-negative bacteria): 4, 8
- choline degradation I: 4, 8
- beta-alanine biosynthesis IV: 4, 9
- C20 prostanoid biosynthesis: 4, 3
- pentachlorophenol degradation: 4, 7
- 4-nitrophenol degradation I: 4, 6
- 4-hydroxyacetophenone degradation: 4, 6
- coenzyme A biosynthesis III (archaea): 4, 1
- cob(II)yrinate a,c-diamide biosynthesis I (early cobalt insertion): 4, 2
- heme b biosynthesis V (aerobic): 4, 1
- heme b biosynthesis I (aerobic): 4, 1
- ergosterol biosynthesis I: 4, 1
- ergosterol biosynthesis II: 4, 1
- 7-dehydroporiferasterol biosynthesis: 4, 1
- 24-epi-campesterol, fucosterol, and clionasterol biosynthesis (diatoms): 4, 1
- adenosylcobalamin salvage from cobalamin: 4, 1
- adenosylcobinamide-GDP salvage from cobinamide I: 4, 1
- adenosylcobinamideGDP salvage from cobinamide II: 4, 1